Pathway: Metabolic pathways - Roseiflexus sp. RS-1 (part 1 of 8)
KEGG pathway rrs01100
Organism: Roseiflexus sp. RS-1 (Prokaryotes > Bacteria > Chloroflexota > Roseiflexus)
The steps and any description are KEGG's general ones. This genome's genes are matched to them by orthology.
Class: Pathway map

Fatty acid biosynthesis, elongation (module M00083, complete in this genome)
1) Acetyl-[acyl-carrier protein] + Malonyl-[acyl-carrier protein] <=> Acetoacetyl-[acp]. Acetyl-[acyl-carrier protein] + Malonyl-[acyl-carrier protein] <=> Acetoacetyl-[acp] + CO2 + Acyl-carrier protein (R04355, EC 2.3.1.179). Catalysed by 3-oxoacyl-[acyl-carrier-protein] synthase II: RoseRS_0750, RoseRS_3468, RoseRS_3590, RoseRS_4603.
2) Acetoacetyl-[acp] <=> (3R)-3-Hydroxybutanoyl-[acyl-carrier protein]. (3R)-3-Hydroxybutanoyl-[acyl-carrier protein] + NADP+ <=> Acetoacetyl-[acp] + NADPH + H+ (R04533, EC 1.1.1.100). Catalysed by 3-oxoacyl-[acyl-carrier protein] reductase: RoseRS_0479, RoseRS_0987, RoseRS_1126, RoseRS_1807, RoseRS_2289, RoseRS_2882, RoseRS_4347, RoseRS_4552.
3) (3R)-3-Hydroxybutanoyl-[acyl-carrier protein] <=> But-2-enoyl-[acyl-carrier protein]. (3R)-3-Hydroxybutanoyl-[acyl-carrier protein] <=> But-2-enoyl-[acyl-carrier protein] + H2O (R04428, EC 4.2.1.59). Catalysed by 3-hydroxyacyl-[acyl-carrier-protein] dehydratase: RoseRS_3122.
4) But-2-enoyl-[acyl-carrier protein] <=> Butyryl-[acp]. Butyryl-[acp] + NAD+ <=> But-2-enoyl-[acyl-carrier protein] + NADH + H+ (R04429, EC 1.3.1.9). Catalysed by enoyl-[acyl-carrier protein] reductase I: RoseRS_1555. Alternatively: Butyryl-[acp] + NADP+ <=> But-2-enoyl-[acyl-carrier protein] + NADPH + H+ (R04430, EC 1.3.1.10). Catalysed by enoyl-[acyl-carrier protein] reductase I: RoseRS_1555.
5) Butyryl-[acp] + Malonyl-[acyl-carrier protein] <=> 3-Oxohexanoyl-[acp]. Butyryl-[acp] + Malonyl-[acyl-carrier protein] <=> 3-Oxohexanoyl-[acp] + CO2 + Acyl-carrier protein (R04952, EC 2.3.1.179). Catalysed by 3-oxoacyl-[acyl-carrier-protein] synthase II: RoseRS_0750, RoseRS_3468, RoseRS_3590, RoseRS_4603.
6) 3-Oxohexanoyl-[acp] <=> (3R)-3-Hydroxyhexanoyl-[acyl-carrier protein]. (3R)-3-Hydroxyhexanoyl-[acyl-carrier protein] + NADP+ <=> 3-Oxohexanoyl-[acp] + NADPH + H+ (R04953, EC 1.1.1.100). Catalysed by 3-oxoacyl-[acyl-carrier protein] reductase: RoseRS_0479, RoseRS_0987, RoseRS_1126, RoseRS_1807, RoseRS_2289, RoseRS_2882, RoseRS_4347, RoseRS_4552.
7) (3R)-3-Hydroxyhexanoyl-[acyl-carrier protein] <=> trans-Hex-2-enoyl-[acp]. (3R)-3-Hydroxyhexanoyl-[acyl-carrier protein] <=> trans-Hex-2-enoyl-[acp] + H2O (R04954, EC 4.2.1.59). Catalysed by 3-hydroxyacyl-[acyl-carrier-protein] dehydratase: RoseRS_3122.
8) trans-Hex-2-enoyl-[acp] <=> Hexanoyl-[acp]. Hexanoyl-[acp] + NAD+ <=> trans-Hex-2-enoyl-[acp] + NADH + H+ (R04955, EC 1.3.1.9). Catalysed by enoyl-[acyl-carrier protein] reductase I: RoseRS_1555. Alternatively: Hexanoyl-[acp] + NADP+ <=> trans-Hex-2-enoyl-[acp] + NADPH + H+ (R04956, EC 1.3.1.10). Catalysed by enoyl-[acyl-carrier protein] reductase I: RoseRS_1555.
9) Hexanoyl-[acp] + Malonyl-[acyl-carrier protein] <=> 3-Oxooctanoyl-[acp]. Hexanoyl-[acp] + Malonyl-[acyl-carrier protein] <=> 3-Oxooctanoyl-[acp] + CO2 + Acyl-carrier protein (R04957, EC 2.3.1.179). Catalysed by 3-oxoacyl-[acyl-carrier-protein] synthase II: RoseRS_0750, RoseRS_3468, RoseRS_3590, RoseRS_4603.
10) 3-Oxooctanoyl-[acp] <=> (3R)-3-Hydroxyoctanoyl-[acyl-carrier protein]. (3R)-3-Hydroxyoctanoyl-[acyl-carrier protein] + NADP+ <=> 3-Oxooctanoyl-[acp] + NADPH + H+ (R04536, EC 1.1.1.100). Catalysed by 3-oxoacyl-[acyl-carrier protein] reductase: RoseRS_0479, RoseRS_0987, RoseRS_1126, RoseRS_1807, RoseRS_2289, RoseRS_2882, RoseRS_4347, RoseRS_4552.
11) (3R)-3-Hydroxyoctanoyl-[acyl-carrier protein] <=> trans-Oct-2-enoyl-[acp]. (3R)-3-Hydroxyoctanoyl-[acyl-carrier protein] <=> trans-Oct-2-enoyl-[acp] + H2O (R04537, EC 4.2.1.59). Catalysed by 3-hydroxyacyl-[acyl-carrier-protein] dehydratase: RoseRS_3122.
12) trans-Oct-2-enoyl-[acp] <=> Octanoyl-[acp]. Octanoyl-[acp] + NAD+ <=> trans-Oct-2-enoyl-[acp] + NADH + H+ (R04958, EC 1.3.1.9). Catalysed by enoyl-[acyl-carrier protein] reductase I: RoseRS_1555. Alternatively: Octanoyl-[acp] + NADP+ <=> trans-Oct-2-enoyl-[acp] + NADPH + H+ (R04959, EC 1.3.1.10). Catalysed by enoyl-[acyl-carrier protein] reductase I: RoseRS_1555.
13) Octanoyl-[acp] + Malonyl-[acyl-carrier protein] <=> 3-Oxodecanoyl-[acp]. Octanoyl-[acp] + Malonyl-[acyl-carrier protein] <=> 3-Oxodecanoyl-[acp] + CO2 + Acyl-carrier protein (R04960, EC 2.3.1.179). Catalysed by 3-oxoacyl-[acyl-carrier-protein] synthase II: RoseRS_0750, RoseRS_3468, RoseRS_3590, RoseRS_4603.
14) 3-Oxodecanoyl-[acp] <=> (3R)-3-Hydroxydecanoyl-[acyl-carrier protein]. (3R)-3-Hydroxydecanoyl-[acyl-carrier protein] + NADP+ <=> 3-Oxodecanoyl-[acp] + NADPH (R04534, EC 1.1.1.100). Catalysed by 3-oxoacyl-[acyl-carrier protein] reductase: RoseRS_0479, RoseRS_0987, RoseRS_1126, RoseRS_1807, RoseRS_2289, RoseRS_2882, RoseRS_4347, RoseRS_4552.
15) (3R)-3-Hydroxydecanoyl-[acyl-carrier protein] <=> trans-Dec-2-enoyl-[acp]. (3R)-3-Hydroxydecanoyl-[acyl-carrier protein] <=> trans-Dec-2-enoyl-[acp] + H2O (R04535, EC 4.2.1.59). Catalysed by 3-hydroxyacyl-[acyl-carrier-protein] dehydratase: RoseRS_3122.
16) trans-Dec-2-enoyl-[acp] <=> Decanoyl-[acp]. Decanoyl-[acp] + NAD+ <=> trans-Dec-2-enoyl-[acp] + NADH + H+ (R04961, EC 1.3.1.9). Catalysed by enoyl-[acyl-carrier protein] reductase I: RoseRS_1555. Alternatively: Decanoyl-[acp] + NADP+ <=> trans-Dec-2-enoyl-[acp] + NADPH + H+ (R04962, EC 1.3.1.10). Catalysed by enoyl-[acyl-carrier protein] reductase I: RoseRS_1555.
17) Decanoyl-[acp] + Malonyl-[acyl-carrier protein] <=> 3-Oxododecanoyl-[acp]. Decanoyl-[acp] + Malonyl-[acyl-carrier protein] <=> 3-Oxododecanoyl-[acp] + CO2 + Acyl-carrier protein (R04963, EC 2.3.1.179). Catalysed by 3-oxoacyl-[acyl-carrier-protein] synthase II: RoseRS_0750, RoseRS_3468, RoseRS_3590, RoseRS_4603.
18) 3-Oxododecanoyl-[acp] <=> (3R)-3-Hydroxydodecanoyl-[acyl-carrier protein]. (3R)-3-Hydroxydodecanoyl-[acyl-carrier protein] + NADP+ <=> 3-Oxododecanoyl-[acp] + NADPH + H+ (R04964, EC 1.1.1.100). Catalysed by 3-oxoacyl-[acyl-carrier protein] reductase: RoseRS_0479, RoseRS_0987, RoseRS_1126, RoseRS_1807, RoseRS_2289, RoseRS_2882, RoseRS_4347, RoseRS_4552.
19) (3R)-3-Hydroxydodecanoyl-[acyl-carrier protein] <=> trans-Dodec-2-enoyl-[acp]. (3R)-3-Hydroxydodecanoyl-[acyl-carrier protein] <=> trans-Dodec-2-enoyl-[acp] + H2O (R04965, EC 4.2.1.59). Catalysed by 3-hydroxyacyl-[acyl-carrier-protein] dehydratase: RoseRS_3122.
20) trans-Dodec-2-enoyl-[acp] <=> Dodecanoyl-[acyl-carrier protein]. Dodecanoyl-[acyl-carrier protein] + NAD+ <=> trans-Dodec-2-enoyl-[acp] + NADH + H+ (R04724, EC 1.3.1.9). Catalysed by enoyl-[acyl-carrier protein] reductase I: RoseRS_1555. Alternatively: Dodecanoyl-[acyl-carrier protein] + NADP+ <=> trans-Dodec-2-enoyl-[acp] + NADPH + H+ (R04725, EC 1.3.1.10). Catalysed by enoyl-[acyl-carrier protein] reductase I: RoseRS_1555.
21) Dodecanoyl-[acyl-carrier protein] + Malonyl-[acyl-carrier protein] <=> 3-Oxotetradecanoyl-[acp]. Dodecanoyl-[acyl-carrier protein] + Malonyl-[acyl-carrier protein] <=> 3-Oxotetradecanoyl-[acp] + CO2 + Acyl-carrier protein (R04726, EC 2.3.1.179). Catalysed by 3-oxoacyl-[acyl-carrier-protein] synthase II: RoseRS_0750, RoseRS_3468, RoseRS_3590, RoseRS_4603.
22) 3-Oxotetradecanoyl-[acp] <=> (3R)-3-Hydroxytetradecanoyl-[acyl-carrier protein]. (3R)-3-Hydroxytetradecanoyl-[acyl-carrier protein] + NADP+ <=> 3-Oxotetradecanoyl-[acp] + NADPH + H+ (R04566, EC 1.1.1.100). Catalysed by 3-oxoacyl-[acyl-carrier protein] reductase: RoseRS_0479, RoseRS_0987, RoseRS_1126, RoseRS_1807, RoseRS_2289, RoseRS_2882, RoseRS_4347, RoseRS_4552.
23) (3R)-3-Hydroxytetradecanoyl-[acyl-carrier protein] <=> trans-Tetradec-2-enoyl-[acp]. (3R)-3-Hydroxytetradecanoyl-[acyl-carrier protein] <=> trans-Tetradec-2-enoyl-[acp] + H2O (R04568, EC 4.2.1.59). Catalysed by 3-hydroxyacyl-[acyl-carrier-protein] dehydratase: RoseRS_3122.
24) trans-Tetradec-2-enoyl-[acp] <=> Tetradecanoyl-[acp]. Tetradecanoyl-[acp] + NAD+ <=> trans-Tetradec-2-enoyl-[acp] + NADH + H+ (R04966, EC 1.3.1.9). Catalysed by enoyl-[acyl-carrier protein] reductase I: RoseRS_1555. Alternatively: Tetradecanoyl-[acp] + NADP+ <=> trans-Tetradec-2-enoyl-[acp] + NADPH + H+ (R04967, EC 1.3.1.10). Catalysed by enoyl-[acyl-carrier protein] reductase I: RoseRS_1555.
25) Tetradecanoyl-[acp] + Malonyl-[acyl-carrier protein] <=> 3-Oxohexadecanoyl-[acp]. Tetradecanoyl-[acp] + Malonyl-[acyl-carrier protein] <=> 3-Oxohexadecanoyl-[acp] + CO2 + Acyl-carrier protein (R04968, EC 2.3.1.179). Catalysed by 3-oxoacyl-[acyl-carrier-protein] synthase II: RoseRS_0750, RoseRS_3468, RoseRS_3590, RoseRS_4603.
26) 3-Oxohexadecanoyl-[acp] <=> (3R)-3-Hydroxypalmitoyl-[acyl-carrier protein]. (3R)-3-Hydroxypalmitoyl-[acyl-carrier protein] + NADP+ <=> 3-Oxohexadecanoyl-[acp] + NADPH + H+ (R04543, EC 1.1.1.100). Catalysed by 3-oxoacyl-[acyl-carrier protein] reductase: RoseRS_0479, RoseRS_0987, RoseRS_1126, RoseRS_1807, RoseRS_2289, RoseRS_2882, RoseRS_4347, RoseRS_4552.
27) (3R)-3-Hydroxypalmitoyl-[acyl-carrier protein] <=> trans-Hexadec-2-enoyl-[acp]. (3R)-3-Hydroxypalmitoyl-[acyl-carrier protein] <=> trans-Hexadec-2-enoyl-[acp] + H2O (R04544, EC 4.2.1.59). Catalysed by 3-hydroxyacyl-[acyl-carrier-protein] dehydratase: RoseRS_3122.
28) trans-Hexadec-2-enoyl-[acp] <=> Hexadecanoyl-[acp]. Hexadecanoyl-[acp] + NAD+ <=> trans-Hexadec-2-enoyl-[acp] + NADH + H+ (R04969, EC 1.3.1.9). Catalysed by enoyl-[acyl-carrier protein] reductase I: RoseRS_1555. Alternatively: Hexadecanoyl-[acp] + NADP+ <=> trans-Hexadec-2-enoyl-[acp] + NADPH + H+ (R04970, EC 1.3.1.10). Catalysed by enoyl-[acyl-carrier protein] reductase I: RoseRS_1555.

3-Hydroxypropionate bi-cycle (module M00376, complete in this genome)
1) Acetyl-CoA <=> Malonyl-CoA. ATP + Acetyl-CoA + HCO3- <=> ADP + Orthophosphate + Malonyl-CoA (R00742, EC 6.4.1.2). Catalysed by acetyl-CoA carboxylase, biotin carboxylase subunit: RoseRS_2908, RoseRS_3203; acetyl-CoA carboxylase carboxyl transferase subunit alpha: RoseRS_0393, RoseRS_3200; acetyl-CoA carboxylase carboxyl transferase subunit beta: RoseRS_0392, RoseRS_3199; acetyl-CoA carboxylase biotin carboxyl carrier protein: RoseRS_3172; acetyl-CoA/propionyl-CoA/long-chain acyl-CoA carboxylase, biotin carboxylase, biotin carboxyl carrier protein: RoseRS_3603.
2) Malonyl-CoA <=> 3-Oxopropanoate. 3-Oxopropanoate + CoA + NADP+ <=> Malonyl-CoA + NADPH + H+ (R00740, EC 1.2.1.75). Catalysed by malonyl-CoA reductase / 3-hydroxypropionate dehydrogenase (NADP+): RoseRS_3201.
3) 3-Oxopropanoate <=> 3-Hydroxypropanoate. 3-Hydroxypropanoate + NADP+ <=> 3-Oxopropanoate + NADPH + H+ (R09289, EC 1.1.1.298). Catalysed by malonyl-CoA reductase / 3-hydroxypropionate dehydrogenase (NADP+): RoseRS_3201.
4) 3-Hydroxypropanoate <=> 3-Hydroxypropionyl-CoA. 3-Hydroxypropionyl-CoA + Diphosphate + AMP <=> 3-Hydroxypropanoate + CoA + ATP (R09286, EC 6.2.1.36). Catalysed by acrylyl-CoA reductase (NADPH) / 3-hydroxypropionyl-CoA dehydratase / 3-hydroxypropionyl-CoA synthetase: RoseRS_3202.
5) 3-Hydroxypropionyl-CoA <=> Propenoyl-CoA. 3-Hydroxypropionyl-CoA <=> Propenoyl-CoA + H2O (R03045, EC 4.2.1.116). Catalysed by acrylyl-CoA reductase (NADPH) / 3-hydroxypropionyl-CoA dehydratase / 3-hydroxypropionyl-CoA synthetase: RoseRS_3202.
6) Propenoyl-CoA <=> Propanoyl-CoA. Propanoyl-CoA + NADP+ <=> Propenoyl-CoA + NADPH + H+ (R00919, EC 1.3.1.84, 1.3.1.-). Catalysed by acrylyl-CoA reductase (NADPH) / 3-hydroxypropionyl-CoA dehydratase / 3-hydroxypropionyl-CoA synthetase: RoseRS_3202; acrylyl-CoA reductase (NADPH): RoseRS_3205.
7) Propanoyl-CoA <=> (S)-Methylmalonyl-CoA. ATP + Propanoyl-CoA + HCO3- <=> ADP + Orthophosphate + (S)-Methylmalonyl-CoA (R01859, EC 6.4.1.3). Catalysed by acetyl-CoA/propionyl-CoA/long-chain acyl-CoA carboxylase, biotin carboxylase, biotin carboxyl carrier protein: RoseRS_3603; propionyl-CoA carboxylase: RoseRS_3827.
8) (S)-Methylmalonyl-CoA <=> (R)-Methylmalonyl-CoA. (R)-Methylmalonyl-CoA <=> (S)-Methylmalonyl-CoA (R02765, EC 5.1.99.1). Catalysed by methylmalonyl-CoA/ethylmalonyl-CoA epimerase: RoseRS_0480.
9) (R)-Methylmalonyl-CoA <=> Succinyl-CoA (R00833, EC 5.4.99.2). Catalysed by methylmalonyl-CoA mutase: RoseRS_0544, RoseRS_0545; methylmalonyl-CoA mutase, N-terminal domain: RoseRS_0214; methylmalonyl-CoA mutase, C-terminal domain: RoseRS_2024.
10) Succinyl-CoA <=> Succinate. Succinyl-CoA + (S)-Malate <=> Succinate + L-Malyl-CoA (R00406, EC 2.8.3.22). Catalysed by succinyl-CoA:(S)-malate CoA-transferase subunit A: RoseRS_4176; succinyl-CoA:(S)-malate CoA-transferase subunit B: RoseRS_4175.
11) Succinate <=> Fumarate. Quinone + Succinate <=> Hydroquinone + Fumarate (R02164, EC 1.3.5.1). Catalysed by succinate dehydrogenase flavoprotein subunit: RoseRS_2399; succinate dehydrogenase iron-sulfur subunit: RoseRS_2398; succinate dehydrogenase cytochrome b subunit: RoseRS_2400.
12) Fumarate <=> (S)-Malate. (S)-Malate <=> Fumarate + H2O (R01082, EC 4.2.1.2). Catalysed by fumarate hydratase, class II: RoseRS_3341.
13) (S)-Malate <=> L-Malyl-CoA. Reaction R00406 (RoseRS_4176, RoseRS_4175), as in step 10 of module M00376.
14) L-Malyl-CoA <=> Acetyl-CoA + Glyoxylate (R00473, EC 4.1.3.24). Catalysed by malyl-CoA/(S)-citramalyl-CoA lyase: RoseRS_4173.
15) From the product of step 6: Propanoyl-CoA <=> L-erythro-3-Methylmalyl-CoA. Propanoyl-CoA + Glyoxylate <=> L-erythro-3-Methylmalyl-CoA (R00934, EC 4.1.3.24). Catalysed by malyl-CoA/(S)-citramalyl-CoA lyase: RoseRS_4173.
16) L-erythro-3-Methylmalyl-CoA <=> 2-Methylfumaryl-CoA. L-erythro-3-Methylmalyl-CoA <=> 2-Methylfumaryl-CoA + H2O (R05076, EC 4.2.1.148). Catalysed by 2-methylfumaryl-CoA hydratase: RoseRS_4172.
17) 2-Methylfumaryl-CoA <=> 3-Methylfumaryl-CoA (R09283, EC 5.4.1.3). Catalysed by 2-methylfumaryl-CoA isomerase: RoseRS_4174.
18) 3-Methylfumaryl-CoA <=> (3S)-Citramalyl-CoA. 3-Methylfumaryl-CoA + H2O <=> (3S)-Citramalyl-CoA (R09282, EC 4.2.1.153). Catalysed by 3-methylfumaryl-CoA hydratase: RoseRS_4177.
19) (3S)-Citramalyl-CoA <=> Acetyl-CoA + Pyruvate (R00237, EC 4.1.3.25). Catalysed by malyl-CoA/(S)-citramalyl-CoA lyase: RoseRS_4173.

Citrate cycle (TCA cycle, Krebs cycle) (module M00009, complete in this genome)
1) Acetyl-CoA + Oxaloacetate <=> Citrate. Citrate + CoA <=> Acetyl-CoA + H2O + Oxaloacetate (R00351, EC 2.3.3.1). Catalysed by citrate synthase: RoseRS_3488.
2) Citrate <=> Isocitrate. Citrate <=> cis-Aconitate + H2O (R01325, EC 4.2.1.3). Catalysed by aconitate hydratase: RoseRS_0235. Then: Isocitrate <=> cis-Aconitate + H2O (R01900, EC 4.2.1.3). Catalysed by aconitate hydratase: RoseRS_0235. Alternatively: Citrate <=> Isocitrate (R01324, EC 4.2.1.3). Catalysed by aconitate hydratase: RoseRS_0235.
3) Isocitrate <=> 2-Oxoglutarate. Isocitrate + NADP+ <=> Oxalosuccinate + NADPH + H+ (R01899, EC 1.1.1.42). Catalysed by isocitrate dehydrogenase: RoseRS_0785. Then: Oxalosuccinate <=> 2-Oxoglutarate + CO2 (R00268, EC 1.1.1.42). Catalysed by isocitrate dehydrogenase: RoseRS_0785. Alternatively: Isocitrate + NADP+ <=> 2-Oxoglutarate + CO2 + NADPH + H+ (R00267, EC 1.1.1.42). Catalysed by isocitrate dehydrogenase: RoseRS_0785.
4) 2-Oxoglutarate + Enzyme N6-(lipoyl)lysine => [Dihydrolipoyllysine-residue succinyltransferase] S-succinyldihydrolipoyllysine. 2-Oxoglutarate + Thiamin diphosphate <=> 3-Carboxy-1-hydroxypropyl-ThPP + CO2 (R00621, EC 1.2.4.2). Catalysed by 2-oxoglutarate dehydrogenase E1 component: RoseRS_3396. Then: 3-Carboxy-1-hydroxypropyl-ThPP + Enzyme N6-(lipoyl)lysine <=> [Dihydrolipoyllysine-residue succinyltransferase] S-succinyldihydrolipoyllysine + Thiamin diphosphate (R03316, EC 1.2.4.2). Catalysed by 2-oxoglutarate dehydrogenase E1 component: RoseRS_3396. Alternatively: 2-Oxoglutarate + Enzyme N6-(lipoyl)lysine <=> [Dihydrolipoyllysine-residue succinyltransferase] S-succinyldihydrolipoyllysine + CO2 (R01700, EC 1.2.4.2). Catalysed by 2-oxoglutarate dehydrogenase E1 component: RoseRS_3396.
5) [Dihydrolipoyllysine-residue succinyltransferase] S-succinyldihydrolipoyllysine => Succinyl-CoA + Enzyme N6-(dihydrolipoyl)lysine. Succinyl-CoA + Enzyme N6-(dihydrolipoyl)lysine <=> CoA + [Dihydrolipoyllysine-residue succinyltransferase] S-succinyldihydrolipoyllysine (R02570, EC 2.3.1.61). Catalysed by 2-oxoglutarate dehydrogenase E2 component (dihydrolipoamide succinyltransferase): RoseRS_3397.
6) Enzyme N6-(dihydrolipoyl)lysine <=> Enzyme N6-(lipoyl)lysine. Enzyme N6-(dihydrolipoyl)lysine + NAD+ <=> Enzyme N6-(lipoyl)lysine + NADH + H+ (R07618, EC 1.8.1.4). Catalysed by dihydrolipoyl dehydrogenase: RoseRS_3003.
  Alternative to steps 4-5: 2-Oxoglutarate <=> Succinyl-CoA. 2 Reduced ferredoxin + Succinyl-CoA + CO2 + 2 H+ <=> 2 Oxidized ferredoxin + 2-Oxoglutarate + CoA (R01197, EC 1.2.7.11, 1.2.7.3). Catalysed by 2-oxoglutarate/2-oxoacid ferredoxin oxidoreductase subunit alpha: RoseRS_1370, RoseRS_1551; 2-oxoglutarate/2-oxoacid ferredoxin oxidoreductase subunit beta: RoseRS_1369, RoseRS_1552; 2-oxoglutarate ferredoxin oxidoreductase subunit delta: RoseRS_1371; 2-oxoglutarate ferredoxin oxidoreductase subunit gamma: RoseRS_1368.
7) Succinyl-CoA <=> Succinate. ATP + Succinate + CoA <=> ADP + Orthophosphate + Succinyl-CoA (R00405, EC 6.2.1.5). Catalysed by succinyl-CoA synthetase alpha subunit: RoseRS_3250; succinyl-CoA synthetase beta subunit: RoseRS_3930.
8) Succinate <=> Fumarate. Reaction R02164 (RoseRS_2399, RoseRS_2398, RoseRS_2400), as in step 11 of module M00376.
9) Fumarate <=> (S)-Malate. Reaction R01082 (RoseRS_3341), as in step 12 of module M00376.
10) (S)-Malate <=> Oxaloacetate. (S)-Malate + NAD+ <=> Oxaloacetate + NADH + H+ (R00342, EC 1.1.1.37). Catalysed by malate dehydrogenase: RoseRS_0253.

Valine/isoleucine biosynthesis, pyruvate => valine / 2-oxobutanoate => isoleucine (module M00019, complete in this genome)
1) Pyruvate <=> (S)-2-Acetolactate. (S)-2-Acetolactate + CO2 <=> 2 Pyruvate (R00226, EC 2.2.1.6). Catalysed by acetolactate synthase I/II/III large subunit: RoseRS_1968; acetolactate synthase I/III small subunit: RoseRS_1967.
2) (S)-2-Acetolactate <=> 3-Hydroxy-3-methyl-2-oxobutanoic acid (R05071, EC 1.1.1.86). Catalysed by ketol-acid reductoisomerase: RoseRS_1966.
3) 3-Hydroxy-3-methyl-2-oxobutanoic acid => (R)-2,3-Dihydroxy-3-methylbutanoate. (R)-2,3-Dihydroxy-3-methylbutanoate + NADP+ <=> 3-Hydroxy-3-methyl-2-oxobutanoic acid + NADPH + H+ (R04440, EC 1.1.1.86). Catalysed by ketol-acid reductoisomerase: RoseRS_1966.
  Alternative to steps 2-3: (S)-2-Acetolactate => (R)-2,3-Dihydroxy-3-methylbutanoate. (R)-2,3-Dihydroxy-3-methylbutanoate + NADP+ <=> (S)-2-Acetolactate + NADPH + H+ (R04439, EC 1.1.1.86). Catalysed by ketol-acid reductoisomerase: RoseRS_1966.
4) (R)-2,3-Dihydroxy-3-methylbutanoate <=> 3-Methyl-2-oxobutanoic acid. (R)-2,3-Dihydroxy-3-methylbutanoate <=> 3-Methyl-2-oxobutanoic acid + H2O (R04441, EC 4.2.1.9). Catalysed by dihydroxy-acid dehydratase: RoseRS_3155.
5) 3-Methyl-2-oxobutanoic acid <=> L-Valine. L-Valine + 2-Oxoglutarate <=> 3-Methyl-2-oxobutanoic acid + L-Glutamate (R01214, EC 2.6.1.42). Catalysed by branched-chain amino acid aminotransferase: RoseRS_1962, RoseRS_2544.
6) New starting compound: 2-Oxobutanoate <=> (S)-2-Aceto-2-hydroxybutanoate. Pyruvate + 2-Oxobutanoate <=> (S)-2-Aceto-2-hydroxybutanoate + CO2 (R08648, EC 2.2.1.6). Catalysed by acetolactate synthase I/II/III large subunit: RoseRS_1968; acetolactate synthase I/III small subunit: RoseRS_1967.
7) (S)-2-Aceto-2-hydroxybutanoate <=> (R)-3-Hydroxy-3-methyl-2-oxopentanoate (R05069, EC 1.1.1.86). Catalysed by ketol-acid reductoisomerase: RoseRS_1966.
8) (R)-3-Hydroxy-3-methyl-2-oxopentanoate => (R)-2,3-Dihydroxy-3-methylpentanoate. (R)-2,3-Dihydroxy-3-methylpentanoate + NADP+ <=> (R)-3-Hydroxy-3-methyl-2-oxopentanoate + NADPH + H+ (R05068, EC 1.1.1.86). Catalysed by ketol-acid reductoisomerase: RoseRS_1966.
9) (R)-2,3-Dihydroxy-3-methylpentanoate <=> (S)-3-Methyl-2-oxopentanoic acid. (R)-2,3-Dihydroxy-3-methylpentanoate <=> (S)-3-Methyl-2-oxopentanoic acid + H2O (R05070, EC 4.2.1.9). Catalysed by dihydroxy-acid dehydratase: RoseRS_3155.
10) (S)-3-Methyl-2-oxopentanoic acid <=> L-Isoleucine. L-Isoleucine + 2-Oxoglutarate <=> (S)-3-Methyl-2-oxopentanoic acid + L-Glutamate (R02199, EC 2.6.1.42). Catalysed by branched-chain amino acid aminotransferase: RoseRS_1962, RoseRS_2544.

De novo purine biosynthesis, PRPP + glutamine => IMP (module M00048, complete in this genome)
1) 5-Phospho-alpha-D-ribose 1-diphosphate + L-Glutamine <=> 5-Phosphoribosylamine. 5-Phosphoribosylamine + Diphosphate + L-Glutamate <=> L-Glutamine + 5-Phospho-alpha-D-ribose 1-diphosphate + H2O (R01072, EC 2.4.2.14). Catalysed by amidophosphoribosyltransferase: RoseRS_3743.
2) 5-Phosphoribosylamine <=> 5'-Phosphoribosylglycinamide. ATP + 5-Phosphoribosylamine + Glycine <=> ADP + Orthophosphate + 5'-Phosphoribosylglycinamide (R04144, EC 6.3.4.13). Catalysed by phosphoribosylamine---glycine ligase: RoseRS_0351, RoseRS_2692.
3) 5'-Phosphoribosylglycinamide <=> 5'-Phosphoribosyl-N-formylglycinamide. 10-Formyltetrahydrofolate + 5'-Phosphoribosylglycinamide <=> Tetrahydrofolate + 5'-Phosphoribosyl-N-formylglycinamide (R04325, EC 2.1.2.2). Catalysed by phosphoribosylglycinamide formyltransferase 1: RoseRS_2693.
4) 5'-Phosphoribosyl-N-formylglycinamide <=> 2-(Formamido)-N1-(5'-phosphoribosyl)acetamidine. ATP + 5'-Phosphoribosyl-N-formylglycinamide + L-Glutamine + H2O <=> ADP + Orthophosphate + 2-(Formamido)-N1-(5'-phosphoribosyl)acetamidine + L-Glutamate (R04463, EC 6.3.5.3). Catalysed by phosphoribosylformylglycinamidine synthase subunit PurQ / glutaminase: RoseRS_1845; phosphoribosylformylglycinamidine synthase subunit PurSL: RoseRS_2622.
5) 2-(Formamido)-N1-(5'-phosphoribosyl)acetamidine <=> Aminoimidazole ribotide. ATP + 2-(Formamido)-N1-(5'-phosphoribosyl)acetamidine <=> ADP + Orthophosphate + Aminoimidazole ribotide (R04208, EC 6.3.3.1). Catalysed by phosphoribosylformylglycinamidine cyclo-ligase: RoseRS_2554.
6) Aminoimidazole ribotide <=> 5-Carboxyamino-1-(5-phospho-D-ribosyl)imidazole. ATP + Aminoimidazole ribotide + HCO3- <=> ADP + Orthophosphate + 5-Carboxyamino-1-(5-phospho-D-ribosyl)imidazole (R07404, EC 6.3.4.18). Catalysed by 5-(carboxyamino)imidazole ribonucleotide synthase: RoseRS_1820.
7) 5-Carboxyamino-1-(5-phospho-D-ribosyl)imidazole <=> 1-(5-Phospho-D-ribosyl)-5-amino-4-imidazolecarboxylate (R07405, EC 5.4.99.18). Catalysed by 5-(carboxyamino)imidazole ribonucleotide mutase: RoseRS_1821.
8) 1-(5-Phospho-D-ribosyl)-5-amino-4-imidazolecarboxylate <=> 1-(5'-Phosphoribosyl)-5-amino-4-(N-succinocarboxamide)-imidazole. ATP + 1-(5-Phospho-D-ribosyl)-5-amino-4-imidazolecarboxylate + L-Aspartate <=> ADP + Orthophosphate + 1-(5'-Phosphoribosyl)-5-amino-4-(N-succinocarboxamide)-imidazole (R04591, EC 6.3.2.6). Catalysed by phosphoribosylaminoimidazole-succinocarboxamide synthase: RoseRS_2552.
9) 1-(5'-Phosphoribosyl)-5-amino-4-(N-succinocarboxamide)-imidazole <=> 1-(5'-Phosphoribosyl)-5-amino-4-imidazolecarboxamide. 1-(5'-Phosphoribosyl)-5-amino-4-(N-succinocarboxamide)-imidazole <=> Fumarate + 1-(5'-Phosphoribosyl)-5-amino-4-imidazolecarboxamide (R04559, EC 4.3.2.2). Catalysed by adenylosuccinate lyase: RoseRS_0043.
10) 1-(5'-Phosphoribosyl)-5-amino-4-imidazolecarboxamide <=> 1-(5'-Phosphoribosyl)-5-formamido-4-imidazolecarboxamide. 10-Formyltetrahydrofolate + 1-(5'-Phosphoribosyl)-5-amino-4-imidazolecarboxamide <=> Tetrahydrofolate + 1-(5'-Phosphoribosyl)-5-formamido-4-imidazolecarboxamide (R04560, EC 2.1.2.3). Catalysed by phosphoribosylaminoimidazolecarboxamide formyltransferase / IMP cyclohydrolase: RoseRS_0206.
11) 1-(5'-Phosphoribosyl)-5-formamido-4-imidazolecarboxamide <=> IMP. IMP + H2O <=> 1-(5'-Phosphoribosyl)-5-formamido-4-imidazolecarboxamide (R01127, EC 3.5.4.10). Catalysed by phosphoribosylaminoimidazolecarboxamide formyltransferase / IMP cyclohydrolase: RoseRS_0206.

Histidine biosynthesis, PRPP => histidine (module M00026, complete in this genome)
1) 5-Phospho-alpha-D-ribose 1-diphosphate <=> 1-(5-Phospho-D-ribosyl)-ATP. 1-(5-Phospho-D-ribosyl)-ATP + Diphosphate <=> ATP + 5-Phospho-alpha-D-ribose 1-diphosphate (R01071, EC 2.4.2.17). Catalysed by ATP phosphoribosyltransferase: RoseRS_3180.
2) 1-(5-Phospho-D-ribosyl)-ATP <=> Phosphoribosyl-AMP. 1-(5-Phospho-D-ribosyl)-ATP + H2O <=> Phosphoribosyl-AMP + Diphosphate (R04035, EC 3.6.1.31). Catalysed by phosphoribosyl-AMP cyclohydrolase / phosphoribosyl-ATP pyrophosphohydrolase: RoseRS_0207.
3) Phosphoribosyl-AMP <=> 5-(5-Phospho-D-ribosylaminoformimino)-1-(5-phosphoribosyl)-imidazole-4-carboxamide. Phosphoribosyl-AMP + H2O <=> 5-(5-Phospho-D-ribosylaminoformimino)-1-(5-phosphoribosyl)-imidazole-4-carboxamide (R04037, EC 3.5.4.19). Catalysed by phosphoribosyl-AMP cyclohydrolase / phosphoribosyl-ATP pyrophosphohydrolase: RoseRS_0207.
4) 5-(5-Phospho-D-ribosylaminoformimino)-1-(5-phosphoribosyl)-imidazole-4-carboxamide <=> N-(5'-Phospho-D-1'-ribulosylformimino)-5-amino-1-(5''-phospho-D-ribosyl)-4-imidazolecarboxamide (R04640, EC 5.3.1.16). Catalysed by phosphoribosylformimino-5-aminoimidazole carboxamide ribotide isomerase: RoseRS_3192.
5) N-(5'-Phospho-D-1'-ribulosylformimino)-5-amino-1-(5''-phospho-D-ribosyl)-4-imidazolecarboxamide <=> D-erythro-1-(Imidazol-4-yl)glycerol 3-phosphate. N-(5'-Phospho-D-1'-ribulosylformimino)-5-amino-1-(5''-phospho-D-ribosyl)-4-imidazolecarboxamide + L-Glutamine <=> D-erythro-1-(Imidazol-4-yl)glycerol 3-phosphate + 1-(5'-Phosphoribosyl)-5-amino-4-imidazolecarboxamide + L-Glutamate (R04558, EC 4.3.2.10). Catalysed by imidazole glycerol-phosphate synthase subunit HisF: RoseRS_3194; imidazole glycerol-phosphate synthase subunit HisH: RoseRS_3191.
6) D-erythro-1-(Imidazol-4-yl)glycerol 3-phosphate <=> 3-(Imidazol-4-yl)-2-oxopropyl phosphate. D-erythro-1-(Imidazol-4-yl)glycerol 3-phosphate <=> 3-(Imidazol-4-yl)-2-oxopropyl phosphate + H2O (R03457, EC 4.2.1.19). Catalysed by imidazoleglycerol-phosphate dehydratase: RoseRS_1120.
7) 3-(Imidazol-4-yl)-2-oxopropyl phosphate <=> L-Histidinol phosphate. L-Histidinol phosphate + 2-Oxoglutarate <=> 3-(Imidazol-4-yl)-2-oxopropyl phosphate + L-Glutamate (R03243, EC 2.6.1.9). Catalysed by histidinol-phosphate aminotransferase: RoseRS_3872.
8) L-Histidinol phosphate <=> L-Histidinol. L-Histidinol phosphate + H2O <=> L-Histidinol + Orthophosphate (R03013, EC 3.1.3.15). Catalysed by histidinol-phosphatase: RoseRS_3700.
9) L-Histidinol <=> L-Histidinal. L-Histidinol + NAD+ <=> L-Histidinal + NADH + H+ (R03012, EC 1.1.1.23). Catalysed by histidinol dehydrogenase: RoseRS_3179.
10) L-Histidinal <=> L-Histidine. L-Histidinal + H2O + NAD+ <=> L-Histidine + NADH + H+ (R01163, EC 1.1.1.23). Catalysed by histidinol dehydrogenase: RoseRS_3179.

Methionine biosynthesis, aspartate => homoserine => methionine (module M00017, complete in this genome)
1) L-Aspartate <=> 4-Phospho-L-aspartate. ATP + L-Aspartate <=> ADP + 4-Phospho-L-aspartate (R00480, EC 2.7.2.4). Catalysed by aspartate kinase: RoseRS_2031; bifunctional aspartokinase / homoserine dehydrogenase 1: RoseRS_3079.
2) 4-Phospho-L-aspartate <=> L-Aspartate 4-semialdehyde. L-Aspartate 4-semialdehyde + Orthophosphate + NADP+ <=> 4-Phospho-L-aspartate + NADPH + H+ (R02291, EC 1.2.1.11). Catalysed by aspartate-semialdehyde dehydrogenase: RoseRS_3078.
3) L-Aspartate 4-semialdehyde <=> L-Homoserine. L-Homoserine + NAD+ <=> L-Aspartate 4-semialdehyde + NADH + H+ (R01773, EC 1.1.1.3). Catalysed by homoserine dehydrogenase: RoseRS_1971, RoseRS_2987; bifunctional aspartokinase / homoserine dehydrogenase 1: RoseRS_3079. Alternatively: L-Homoserine + NADP+ <=> L-Aspartate 4-semialdehyde + NADPH + H+ (R01775, EC 1.1.1.3). Catalysed by homoserine dehydrogenase: RoseRS_1971, RoseRS_2987; bifunctional aspartokinase / homoserine dehydrogenase 1: RoseRS_3079.
4) L-Homoserine <=> O-Succinyl-L-homoserine. Succinyl-CoA + L-Homoserine <=> CoA + O-Succinyl-L-homoserine (R01777, EC 2.3.1.46). Catalysed by homoserine O-acetyltransferase/O-succinyltransferase: RoseRS_1759.
5) O-Succinyl-L-homoserine <=> L-Cystathionine. O-Succinyl-L-homoserine + L-Cysteine <=> L-Cystathionine + Succinate (R03260, EC 2.5.1.48). Catalysed by cystathionine gamma-synthase: RoseRS_1055, RoseRS_4472.
6) From the product of step 3: L-Homoserine <=> O-Phospho-L-homoserine. ATP + L-Homoserine <=> ADP + O-Phospho-L-homoserine (R01771, EC 2.7.1.39). Catalysed by phosphoserine / homoserine phosphotransferase: RoseRS_3902; homoserine kinase type II: RoseRS_1892.
7) O-Phospho-L-homoserine <=> L-Cystathionine. Reaction R13363. No gene is listed for this step.
8) L-Cystathionine <=> L-Homocysteine. L-Cystathionine + H2O <=> L-Homocysteine + Ammonia + Pyruvate (R01286, EC 4.4.1.13). Catalysed by cysteine-S-conjugate beta-lyase: RoseRS_0703.
